One subsystem of Path2Models BMID000000142008, a genome-scale metabolic model of Porphyromonas asaccharolytica (strain ATCC 25260 / DSM 20707 / VPI 4198): 15 reactions and 15 genes.
The model assigns no subsystems; reactions are grouped by the KEGG pathway of their KEGG reaction, so a group may be only a fragment of its pathway. Arrows are two-way because the pipeline did not curate directions.

reaction | equation | compartment | EC | gene rule | PMID
(R)-Methylmalonyl-CoA CoA-carbonylmutase | succinyl-CoA(5-) <-> (R)-methylmalonyl-CoA(5-) | intracellular | 5.4.99.2 | mutA or scpA | -
Methylmalonyl-CoA epimerase | (R)-methylmalonyl-CoA(5-) <-> (S)-methylmalonyl-CoA(5-) | intracellular | 5.1.99.1 | mce | -
2-methylpropanoyl-CoA:(acceptor) 2,3-oxidoreductase | AH2 + methacrylyl-CoA <-> isobutyryl-CoA + an oxidized electron acceptor | intracellular | 1.3.8.1, 1.3.8.7, 1.3.99.-, 1.3.99.12 | PORAS_RS02835 | -
(S)-2-methylbutanoyl-CoA:acceptor 2,3-oxidoreductase | AH2 + 2-methylbut-2-enoyl-CoA <-> 2-methylbutanoyl-CoA + an oxidized electron acceptor | intracellular | 1.3.8.1, 1.3.8.7, 1.3.99.12, 1.3.99.2, 1.3.99.3 | PORAS_RS02835 | -
(S)-2-methylbutanoyl-CoA:enzyme N6-(dihydrolipoyl)lysine S-(2-methylbutanoyl)transferase | dihydrolipoylprotein + 2-methylbutanoyl-CoA <-> CoA + [Dihydrolipoyllysine-residue (2-methylpropanoyl)transferase] S-(2-methylbutanoyl)dihydrolipoyllysine | intracellular | 2.3.1.168 | lpdA | -
R07604 | H(+) + [Dihydrolipoyllysine-residue (2-methylpropanoyl)transferase] S-(2-methylbutanoyl)dihydrolipoyllysine + Thiamine diphosphate <-> 2-Methyl-1-hydroxybutyl-TPP + Enzyme N6-(lipoyl)lysine | intracellular | 1.2.4.4 | lpdA | -
R07603 | 2 H(+) + (S)-3-methyl-2-oxovalerate + Thiamine diphosphate <-> CO(2) + 2-Methyl-1-hydroxybutyl-TPP | intracellular | 1.2.4.4 | lpdA | -
3-methyl-2-oxobutanoate:ferredoxin oxidoreductase (decarboxylating;CoA-2-methylpropanoylating) | H(+) + CO(2) + reduced ferredoxin + isobutyryl-CoA <-> CoA + oxidized ferredoxin + 3-methyl-2-oxobutanoate | intracellular | 1.2.7.7 | MetaCyc_GJ3V_1362_MONOMER or MetaCyc_GJ3V_1364_MONOMER | -
L-Valine:2-oxoglutarate aminotransferase | 3-methyl-2-oxobutanoate + L-glutamate <-> L-valine zwitterion + 2-oxoglutarate | intracellular | 2.6.1.42, 2.6.1.6 | PORAS_RS02045 or MetaCyc_GJ3V_426_MONOMER | -
L-Isoleucine:2-oxoglutarate aminotransferase | 2-oxoglutarate + L-isoleucine zwitterion <-> (S)-3-methyl-2-oxovalerate + L-glutamate | intracellular | 2.6.1.42, 2.6.1.67 | PORAS_RS02045 or MetaCyc_GJ3V_426_MONOMER | -
L-Isoleucine:oxygen oxidoreductase (deaminating) | H2O + L-isoleucine zwitterion + dioxygen <-> NH4(+) + hydrogen peroxide + (S)-3-methyl-2-oxovalerate | intracellular | 1.4.3.2 | PORAS_RS02045 | -
L-leucine:NAD+ oxidoreductase (deaminating) | H(+) + NADH(2-) + NH4(+) + 4-methyl-2-oxopentanoate <-> L-leucine zwitterion + H2O + NAD(+) | intracellular | 1.4.1.9 | PORAS_RS02045 | -
L-Leucine:2-oxoglutarate aminotransferase | 4-methyl-2-oxopentanoate + L-glutamate <-> L-leucine zwitterion + 2-oxoglutarate | intracellular | 2.6.1.42, 2.6.1.6, 2.6.1.67 | PORAS_RS02045 or MetaCyc_GJ3V_426_MONOMER | -
enzyme N6-(dihydrolipoyl)lysine:NAD+ oxidoreductase | H(+) + NADH(2-) + Enzyme N6-(lipoyl)lysine <-> dihydrolipoylprotein + NAD(+) | intracellular | 1.8.1.4 | lpdA or PORAS_RS02505 or PORAS_RS02510 or PORAS_RS06585 or PORAS_RS06590 or PORAS_RS06595 or PORAS_RS08895 | -
L-Valine:NAD+ oxidoreductase(deaminating) | H(+) + NADH(2-) + NH4(+) + 3-methyl-2-oxobutanoate <-> L-valine zwitterion + H2O + NAD(+) | intracellular | 1.4.1.23, 1.4.1.9 | PORAS_RS02045 | -

Genes: lpdA, PORAS_RS02505, PORAS_RS02510, PORAS_RS06585, PORAS_RS06590, PORAS_RS06595, PORAS_RS08895, PORAS_RS02045, MetaCyc_GJ3V_426_MONOMER, mutA, scpA, mce, PORAS_RS02835, MetaCyc_GJ3V_1362_MONOMER, MetaCyc_GJ3V_1364_MONOMER

Subsystem: Valine, leucine and isoleucine degradation